Citrate cycle (TCA cycle) in Blattabacterium sp. (Mastotermes darwiniensis) str. MADAR
Subsystem of Path2Models BMID000000141697, a genome-scale metabolic model of Blattabacterium sp. (Mastotermes darwiniensis) str. MADAR. It holds 25 reactions and 19 genes.
The model assigns no subsystems; reactions are grouped by the KEGG pathway of their KEGG reaction, so a group may be only a fragment of its pathway. Arrows are two-way because the pipeline did not curate directions.

reaction | equation | compartment | EC | gene rule | PMID
oxalosuccinate carboxy-lyase (2-oxoglutarate-forming) | H(+) + oxalatosuccinate(3-) <-> CO(2) + 2-oxoglutarate | intracellular | 1.1.1.41, 1.1.1.42, 4.1.1.- | MADAR_343 | -
R00621 | 2 H(+) + 2-oxoglutarate + Thiamine diphosphate <-> CO(2) + 3-Carboxy-1-hydroxypropyl-ThPP | intracellular | 1.2.4.2 | MADAR_041 or MADAR_005 or MADAR_042 or MADAR_399 or MADAR_464 | -
R03316 | [Dihydrolipoyllysine-residue succinyltransferase] S-succinyldihydrolipoyllysine + Thiamine diphosphate <-> 3-Carboxy-1-hydroxypropyl-ThPP + Enzyme N6-(lipoyl)lysine | intracellular | 1.2.4.2 | MADAR_041 or MADAR_005 or MADAR_042 or MADAR_399 or MADAR_464 | -
R03270 | H(+) + [Dihydrolipoyllysine-residue acetyltransferase] S-acetyldihydrolipoyllysine + Thiamine diphosphate <-> 2-Hydroxyethyl-ThPP + Enzyme N6-(lipoyl)lysine | intracellular | 1.2.4.1 | MADAR_170 or MADAR_513 or MADAR_399 or MADAR_464 or MADAR_514 | -
pyruvate:thiamin diphosphate acetaldehydetransferase (decarboxylating) | H(+) + H(+) + pyruvate + Thiamine diphosphate <-> CO(2) + 2-Hydroxyethyl-ThPP | intracellular | 1.2.4.1, 2.2.1.6, 4.1.1.1 | MADAR_170 or MADAR_513 or MADAR_399 or MADAR_464 or MADAR_514 | -
ATP:oxaloacetate carboxy-lyase (transphosphorylating;phosphoenolpyruvate-forming) | CO(2) + ADP + phosphoenolpyruvate <-> ATP + oxaloacetate | intracellular | 4.1.1.49 | MADAR_535 | -
acetyl-CoA:oxaloacetate C-acetyltransferase (thioester-hydrolysing) | H2O + acetyl-CoA(4-) + oxaloacetate <-> H(+) + CoA + citrate | intracellular | 2.3.3.1, 2.3.3.3, 4.1.3.7 | MADAR_261 | -
citrate hydro-lyase (cis-aconitate-forming) | H2O + cis-aconitate(3-) <-> citrate | intracellular | 4.2.1.3, 4.2.1.4 | MADAR_586 | -
acetyl-CoA:oxaloacetate C-acetyltransferase [(pro-S)-carboxymethyl-forming, ADP-phosphorylating] | CoA + citrate + ATP <-> acetyl-CoA(4-) + oxaloacetate + ADP + phosphate | intracellular | 2.3.3.8, 4.1.3.6 | MADAR_261 | -
acetyl-CoA:enzyme N6-(dihydrolipoyl)lysine S-acetyltransferase | dihydrolipoylprotein + acetyl-CoA(4-) <-> CoA + [Dihydrolipoyllysine-residue acetyltransferase] S-acetyldihydrolipoyllysine | intracellular | 2.3.1.12 | MADAR_514 or MADAR_170 or MADAR_399 or MADAR_464 or MADAR_513 | -
pyruvate:ferredoxin 2-oxidoreductase (CoA-acetylating) | H(+) + CO(2) + reduced ferredoxin + acetyl-CoA(4-) <-> CoA + oxidized ferredoxin + pyruvate | intracellular | 1.2.7.-, 1.2.7.1 | MADAR_170 or MADAR_399 or MADAR_464 or MADAR_513 or MADAR_514 | -
2-oxoglutarate:ferredoxin oxidoreductase (decarboxylating) | 2 H(+) + CO(2) + 2 reduced ferredoxin + succinyl-CoA(5-) <-> CoA + 2 oxidized ferredoxin + 2-oxoglutarate | intracellular | 1.2.7.3 | MADAR_005 or MADAR_041 or MADAR_042 or MADAR_399 or MADAR_464 | -
Isocitrate:NAD+ oxidoreductase (decarboxylating) | NAD(+) + isocitrate(3-) <-> NADH(2-) + CO(2) + 2-oxoglutarate | intracellular | 1.1.1.286, 1.1.1.41 | MADAR_343 | -
GTP:oxaloacetate carboxy-lyase (adding GTP;phosphoenolpyruvate-forming) | H(+) + oxaloacetate + GTP <-> CO(2) + GDP(2-) + phosphoenolpyruvate | intracellular | 4.1.1.32 | MADAR_535 | -
ITP:oxaloacetate carboxy-lyase (adding ITP; phosphoenolpyruvate-forming) | H(+) + CO(2) + phosphoenolpyruvate + IDP <-> ITP(3-) + oxaloacetate | intracellular | 4.1.1.32, 4.1.1.49 | MADAR_535 | -
Succinate:CoA ligase (IDP-forming) | H(+) + phosphate + IDP + succinyl-CoA(5-) <-> CoA + succinate(2-) + ITP(3-) | intracellular | 6.2.1.4 | MADAR_045 or MADAR_566 | -
Succinate:CoA ligase (ADP-forming) | ADP + phosphate + succinyl-CoA(5-) <-> CoA + succinate(2-) + ATP | intracellular | 6.2.1.4, 6.2.1.5 | MADAR_045 or MADAR_566 | -
Succinate:CoA ligase (GDP-forming) | H(+) + CoA + succinate(2-) + GTP <-> GDP(2-) + phosphate + succinyl-CoA(5-) | intracellular | 6.2.1.4 | MADAR_045 or MADAR_566 | -
succinyl-CoA:enzyme N6-(dihydrolipoyl)lysine S-succinyltransferase | dihydrolipoylprotein + succinyl-CoA(5-) <-> CoA + [Dihydrolipoyllysine-residue succinyltransferase] S-succinyldihydrolipoyllysine | intracellular | 2.3.1.61 | MADAR_005 or MADAR_042 or MADAR_041 or MADAR_399 or MADAR_464 | -
Succinate:ubiquinone oxidoreductase | succinate(2-) + Ubiquinone <-> Ubiquinol + fumarate(2-) | intracellular | 1.3.5.1 | MADAR_458 or MADAR_459 or MADAR_460 | -
(S)-malate hydro-lyase (fumarate-forming) | H2O + fumarate(2-) <-> (S)-malate | intracellular | 4.2.1.2 | MADAR_257 | -
(S)-malate:NAD+ oxidoreductase | H(+) + NADH(2-) + oxaloacetate <-> NAD(+) + (S)-malate | intracellular | 1.1.1.299, 1.1.1.37, 1.1.1.38 | MADAR_023 | -
enzyme N6-(dihydrolipoyl)lysine:NAD+ oxidoreductase | H(+) + NADH(2-) + Enzyme N6-(lipoyl)lysine <-> dihydrolipoylprotein + NAD(+) | intracellular | 1.8.1.4 | MADAR_399 or MADAR_464 or MADAR_005 or MADAR_041 or MADAR_042 or MADAR_170 or MADAR_513 or MADAR_514 | -
Isocitrate:NADP+ oxidoreductase | H(+) + oxalatosuccinate(3-) + NADPH <-> NADP(+) + isocitrate(3-) | intracellular | 1.1.1.42 | MADAR_343 | -
isocitrate hydro-lyase (cis-aconitate-forming) | H2O + cis-aconitate(3-) <-> isocitrate(3-) | intracellular | 4.2.1.3 | MADAR_586 | -